Complex Alcohol Metabolism in Saccharomyces cerevisiae
Subsystem of Lahtvee2016 - Automatically generated model for S. cerevisiae - ref2 (BioModels MODEL1511100020), a genome-scale metabolic model of Saccharomyces cerevisiae. It holds 7 reactions.

- (S)-3-Methyl-2-oxopentanoate ⇌ 2-methylbutyraldehyde + CO2 in the cytosol. 3-Methyl-2-oxopentanoate decarboxylase, no gene assigned.
- NADPH + 2-methylbutyraldehyde → NADP(+) + 2-methyl-1-butanol in the cytosol. aldehyde dehydrogenase (2-methylbutanol, NADP), no gene assigned.
- isobutyl acetate + H2O ⇌ acetate + isobutyl alcohol in the cytosol. Isobutyl acetate-hydrolyzing esterase, no gene assigned.
- acetic ester + H2O ⇌ acetate + ethanol in the cytosol. Ethyl acetate-hydrolyzing esterase, no gene assigned.
- (S)-3-Methyl-2-oxopentanoate → 2-methylbutyraldehyde + CO2 in the cytosol. 3-Methyl-2-oxopentanoate decarboxylase, no gene assigned.
- isoamyl acetate + H2O → acetate + Isoamyl alcohol in the cytosol. Isoamyl acetate-hydrolyzing esterase, no gene assigned.
- acetyl-CoA + Isoamyl alcohol → CoA + isoamyl acetate in the cytosol. Alcohol Acetyltransferase (isoamyl alcohol), no gene assigned.